One subsystem of Path2Models BMID000000142648, a genome-scale metabolic model of Fibrobacter succinogenes (strain ATCC 19169 / S85): 14 reactions and 11 genes.
The model assigns no subsystems; reactions are grouped by the KEGG pathway of their KEGG reaction, so a group may be only a fragment of its pathway. Arrows are two-way because the pipeline did not curate directions.

reaction | equation | compartment | EC | gene rule | PMID
UDP-N-acetylmuramoyl-L-alanyl-D-glutamyl-meso-2,6-diaminoheptanedioate:D-alanyl-D-alanine ligase(ADP-forming) | H(+) + UDP-N-acetylmuramoyl-L-alanyl-D-glutamyl-6-carboxy-L-lysyl-D-alanyl-D-alanine + ADP + phosphate <=> UDP-N-acetylmuramoyl-L-alanyl-D-gamma-glutamyl-meso-2,6-diaminoheptanedioate(4-) + ATP + D-alanyl-D-alanine | intracellular | 6.3.2.10, 6.3.2.15 | FSU_0993 | -
D-alanine:D-alanine ligase (ADP-forming) | H(+) + D-alanyl-D-alanine + ADP + phosphate <=> 2 D-alanine zwitterion + ATP | intracellular | 6.3.2.4 | FSU_0447 | -
UDP-N-acetylmuramoyl-L-alanyl-D-glutamyl-L-lysine:alanyl-D-alanine ligase (ADP-forming) | H(+) + ADP + UDP-N-acetyl-alpha-D-muramoyl-L-alanyl-gamma-D-glutamyl-L-lysyl-D-alanyl-D-alanine + phosphate <=> ATP + D-alanyl-D-alanine + UDP-N-acetylmuramoyl-L-alanyl-D-gamma-glutamyl-L-lysine(3-) | intracellular | 6.3.2.10 | FSU_0993 | -
UDP-N-acetylmuramoyl-L-alanyl-D-glutamate:(L)-meso-2,6-diaminoheptanedioate gamma-ligase (ADP-forming) | H(+) + UDP-N-acetylmuramoyl-L-alanyl-D-gamma-glutamyl-meso-2,6-diaminoheptanedioate(4-) + ADP + phosphate <=> ATP + meso-2,6-diaminopimelic acid dizwitterion + UDP-N-acetylmuramoyl-L-alanyl-D-glutamate(4-) | intracellular | 6.3.2.13 | FSU_0994 | -
UDP-N-acetylmuramoyl-L-alanine:D-glutamate ligase(ADP-forming) | H(+) + ADP + phosphate + UDP-N-acetylmuramoyl-L-alanyl-D-glutamate(4-) <=> UDP-N-acetylmuramoyl-L-alaninate(3-) + ATP + D-glutamate | intracellular | 6.3.2.9 | FSU_2919 | -
UDP-N-acetylmuramate:L-alanine ligase (ADP-forming) | H(+) + UDP-N-acetylmuramoyl-L-alaninate(3-) + ADP + phosphate <=> ATP + L-alanine zwitterion + UDP-N-acetyl-alpha-D-muramate | intracellular | 6.3.2.8 | FSU_0388 or FSU_0990 | -
UDP-N-acetylmuramate:NADP+ oxidoreductase | H(+) + NADH(2-) + UDP-N-acetyl-3-O-(1-carboxylatovinyl)-alpha-D-glucosamine <=> UDP-N-acetyl-alpha-D-muramate + NAD(+) | intracellular | 1.1.1.158 | FSU_0705 | -
UDP-N-acetylmuramate:NADP+ oxidoreductase | H(+) + UDP-N-acetyl-3-O-(1-carboxylatovinyl)-alpha-D-glucosamine + NADPH <=> NADP(+) + UDP-N-acetyl-alpha-D-muramate | intracellular | 1.1.1.158 | FSU_0705 | -
undecaprenyl-diphosphate phosphohydrolase | H2O + Undecaprenyl diphosphate <=> H(+) + ditrans,octacis-undecaprenyl phosphate + phosphate | intracellular | 3.6.1.27 | FSU_0671 | -
UDPMurAc(oyl-L-Ala-D-gamma-Glu-L-Lys-D-Ala-D-Ala):undecaprenyl-phosphate phospho-N-acetylmuramoyl-pentapeptide-transferase | undecaprenyldiphosphonato-N-acetylmuramoyl-L-alanyl-D-gamma-glutamyl-L-lysyl-D-alanyl-D-alanine + UMP(2-) <=> UDP-N-acetyl-alpha-D-muramoyl-L-alanyl-gamma-D-glutamyl-L-lysyl-D-alanyl-D-alanine + ditrans,octacis-undecaprenyl phosphate | intracellular | 2.7.8.13 | FSU_0642 | -
UDP-N-acetylmuramoyl-L-alanyl-gamma-D-glutamyl-meso-2,6-diaminopimeloyl-D-alanyl-D-alanine:undecaprenyl-phosphate phospho-N-acetylmuramoyl-pentapeptide-transferase | UDP-N-acetylmuramoyl-L-alanyl-D-glutamyl-6-carboxy-L-lysyl-D-alanyl-D-alanine + ditrans,octacis-undecaprenyl phosphate <=> N-acetylmuramoyl-L-alanyl-D-glutamyl-meso-2,6-diaminopimelyl-D-alanyl-D-alanine-diphosphoundecaprenol + UMP(2-) | intracellular | 2.7.8.13 | FSU_0642 | -
UDP-N-acetyl-D-glucosamine:undecaprenyl-diphospho-N-acetylmuramoyl-L-alanyl-gamma-D-glutamyl-meso-2,6-diaminopimeloyl-D-alanyl-D-alanine 4-beta-N-acetylglucosaminlytransferase | H(+) + N-acetylmuramoyl-L-alanyl-D-glutamyl-meso-2,6-diaminopimelyl-D-alanyl-D-alanine-diphosphoundecaprenyl-N-acetylglucosamine + UDP <=> N-acetylmuramoyl-L-alanyl-D-glutamyl-meso-2,6-diaminopimelyl-D-alanyl-D-alanine-diphosphoundecaprenol + UDP-N-acetyl-alpha-D-glucosamine(2-) | intracellular | 2.4.1.227 | FSU_0991 | -
Phosphoenolpyruvate:UDP-N-acetyl-D-glucosamine 1-carboxyvinyl-transferase | UDP-N-acetyl-alpha-D-glucosamine(2-) + phosphoenolpyruvate <=> UDP-N-acetyl-3-O-(1-carboxylatovinyl)-alpha-D-glucosamine + phosphate | intracellular | 2.5.1.7 | FSU_0600 | -
UDP-N-acetyl-D-glucosamine:N-acetyl-alpha-D-muramyl(oyl-L-Ala-gamma-D-Glu-L-Lys-D-Ala-D-Ala)-diphosphoundecaprenol 4-beta-N-acetylglucosaminlytransferase | H(+) + undecaprenyldiphosphonato-N-acetyl-(N-acetylglucosaminyl)muramoyl-L-alanyl-gamma-D-glutamyl-L-lysyl-D-alanyl-D-alanine + UDP <=> undecaprenyldiphosphonato-N-acetylmuramoyl-L-alanyl-D-gamma-glutamyl-L-lysyl-D-alanyl-D-alanine + UDP-N-acetyl-alpha-D-glucosamine(2-) | intracellular | 2.4.1.227 | FSU_0991 | -

Genes: FSU_0993, FSU_0994, FSU_0388, FSU_0990, FSU_2919, FSU_0447, FSU_0600, FSU_0705, FSU_0671, FSU_0991, FSU_0642

Subsystem: Peptidoglycan biosynthesis